Carotenoid biosynthesis in an organism or community that the file does not name
Subsystem of S43_minglc_871_04-11-2021 (andreas-wagner-uzh/community-assembly-2022), a genome-scale metabolic model of an organism or community that the file does not name. It holds 3 reactions.
The model file names no subsystems; reactions are grouped by the subsystem or pathway that their identifiers have in BiGG, VMH, KEGG or MetaCyc, so a group may be only a fragment of its pathway.

1. zeaxanthin,NADH:oxygen oxidoreductase (R06946)
   NADH + O2 + H+ + Zeaxanthin → H2O + NAD + Antheraxanthin  (cytosol)

2. rxn11574 (R03824)
   gamma-Carotene → beta-Carotene  (cytosol)

3. rxn07648 (R07858)
   beta-Isorenieratene → 4 H+ + Isorenieratene  (cytosol)